Fatty Acid Degradation in an organism or community that the file does not name
Subsystem of SRR9220652.asm1 (Gibbons-Lab/2021_microbiome_course_data), a genome-scale metabolic model of an organism or community that the file does not name. It holds 4 reactions and 2 genes.
The model file names no subsystems; reactions are grouped by the subsystem or pathway that their identifiers have in BiGG, VMH, KEGG or MetaCyc, so a group may be only a fragment of its pathway.

reaction | equation | compartment | EC | gene rule | PMID
ACOAD2: Acyl-CoA dehydrogenase (hexanoyl-CoA) | H+ + Trans-Hex-2-enoyl-CoA + NADH ⇌ Hexanoyl-CoA (n-C6:0CoA) + NAD+ | cytosol | 1.3.1.44 | - | -
FACOAL140: Fatty acid  CoA ligase  tetradecanoate | ATP + CoA + Tetradecanoate (n-C14:0) → AMP + Diphosphate + Tetradecanoyl-CoA (n-C14:0CoA) | cytosol | - | k141_148_5 or k141_162_5 | -
ACOAD6: Acyl-CoA dehydrogenase (tetradecanoyl-CoA) | NAD+ + Tetradecanoyl-CoA (n-C14:0CoA) ⇌ H+ + NADH + Trans-Tetradec-2-enoyl-CoA | cytosol | 1.3.99.3 | - | -
HBRCH: R hydroxy acyl CoA thioesterase  C40 | (R)-3-Hydroxybutyryl-CoA + H2O → (R)-3-Hydroxybutanoate + CoA + H+ | cytosol | - | - | -